AGORA2 Bifidobacterium longum subsp longum F8: Bile acid metabolism
Organism: Bifidobacterium longum subsp longum F8
9 reactions and 2 genes.

1. Glycochenodeoxycholate hydrolysis by bile salt hydrolase (EC 3.5.1.24) (GCDCHOLBHSe)
   glycochenodeoxycholate + H2O => chenodeoxycholate + Glycine + H+  (extracellular space)

2. Glycocholate hydrolysis by bile salt hydrolase (EC 3.5.1.24) (GCHOLBHSe)
   glycocholate + H2O => Cholate + Glycine + H+  (extracellular space)

3. Glycodeoxycholate hydrolysis by bile salt hydrolase (EC 3.5.1.24) (GDCABSHe)
   Glycodeoxycholic Acid + H2O => deoxycholic acid + Glycine + H+  (extracellular space)

4. Glycolithocholate hydrolysis by bile salt hydrolase (EC 3.5.1.24) (GLCABSHe)
   glycolithocholate + H2O => lithocholate + Glycine  (extracellular space)

5. rxn03289 (HC01459OR)
   3alpha,7alpha,12alpha,24-Tetrahydroxy-5beta-cholestanoyl-CoA + NAD+ <=> 3alpha,7alpha,12alpha-trihydroxy-24-oxo-5beta-cholestan-26-oyl-CoA(4-) + H+ + NADH  (cytosol)
   Genes: BIL_RS00460 or WP_012471763.1

6. Taurochenodeoxycholate hydrolysis by bile salt hydrolase (EC 3.5.1.24, EC 3.5.1.74) (TCDCHOLBHSe)
   H2O + taurochenodeoxycholate => chenodeoxycholate + H+ + Taurine  (extracellular space)

7. Taurocholate hydrolysis by bile salt hydrolase (EC 3.5.1.24) (TCHOLBHSe)
   H2O + taurocholate => Cholate + H+ + Taurine  (extracellular space)

8. Taurodeoxycholate hydrolysis by bile salt hydrolase (EC 3.5.1.24) (TDCABSHe)
   H2O + Taurodeoxycholic acid => deoxycholic acid + Taurine  (extracellular space)

9. Taurolithocholate hydrolysis by bile salt hydrolase (EC 3.5.1.24) (TLCABSHe)
   taurolithocholate + H2O => lithocholate + Taurine  (extracellular space)

Genes: BIL_RS00460, WP_012471763.1